A KEGG organism pathway
Organism: Campylobacter jejuni RM1221 (Prokaryotes > Bacteria > Campylobacterota > Campylobacter)
Derived from the reference map by orthology, which does not show that the pathway is active here.

## Interactions and regulation (reference wiring, genes placed by orthology)
  The complex of cheA + CJE0314 [mcp] group (CJE0314 [mcp], CJE1253 [mcp], CJE1679 [mcp], CJE0312 [mcp], CJE0019 [mcp], CJE0140 [mcp], CJE1735 [mcp]) + cheW activates cheY, cheB and cheV by phosphorylation.
  cheB inhibits CJE0314 [mcp] group by demethylation.
  cheR activates CJE0314 [mcp] group by methylation.

## Genes
  CJE0716: phosphate ABC transporter, periplasmic phosphate-binding protein, putative [K02040]
  htrA (CJE1363): protease DO [K04771; EC 3.4.21.107]
  flaA (CJE1528): flagellin subunit protein FlaA [K02406]
  flaB (CJE1526): flagellin subunit protein FlaB [K02406]
  flaC (CJE0820): flagellin subunit protein FlaC [K02406]
  fliA (CJE0058): RNA polymerase sigma factor, sigma-F [K02405]
  CJE0382: chemotaxis protein MotA, putative [K02556]
  CJE0776: potassium-transporting ATPase, C subunit, putative [K01548]
  dnaA (CJE0001): chromosomal replication initiator protein DnaA [K02313]
  dcuB (CJE0772): anaerobic C4-dicarboxylate membrane transporter DcuB [K07792]
  csrA (CJE1246): carbon storage regulator [K03563]
  CJE1559: GlnD family protein [K00990; EC 2.7.7.59]
  glnA (CJE0798): glutamine synthetase, type I [K01915; EC 6.3.1.2]
  dctA (CJE1326): C4-dicarboxylate transport protein [K11103]
  rpoN (CJE0771): RNA polymerase sigma-54 factor [K03092]
  hydC (CJE1401): quinone-reactive Ni/Fe hydrogenase, cytochrome b subunit [K03620]
  cheR (CJE1001): chemotaxis protein methyltransferase CheR [K00575; EC 2.1.1.80]
  CJE0314: methyl-accepting chemotaxis protein [K03406]
  CJE1253: methyl-accepting chemotaxis protein [K03406]
  CJE1679: methyl-accepting chemotaxis protein [K03406]
  CJE0312: methyl-accepting chemotaxis protein [K03406]
  CJE0019: methyl-accepting chemotaxis protein [K03406]
  CJE0140: methyl-accepting chemotaxis protein [K03406]
  CJE1735: methyl-accepting chemotaxis protein [K03406]
  cheW (CJE0331): purine-binding chemotaxis protein CheW [K03408]
  cheA (CJE0332): chemotaxis protein CheA [K03407; EC 2.7.13.3]
  cheY (CJE1261): chemotaxis protein CheY [K03413]
  cheB (CJE1002): protein-glutamate methylesterase CheB [K03412; EC 3.1.1.61, 3.5.1.44]
  cheV (CJE0333): chemotaxis protein CheV [K03415]
  petA (CJE1320): ubiquinol--cytochrome c reductase, iron-sulfur subunit [K00411; EC 7.1.1.8]
  petB (CJE1319): ubiquinol--cytochrome c reductase, cytochrome b subunit [K00412]
  petC (CJE1318): ubiquinol--cytochrome c reductase, cytochrome c1 subunit [K00413]
  cyf (CJE1289): cytochrome c553 [K08738]
  ccoN (CJE1663): cytochrome c oxidase, cbb3-type, subunit I [K00404; EC 7.1.1.9]
  ccoO (CJE1662): cytochrome c oxidase, cbb3-type, subunit II [K00405]
  ccoQ (CJE1661): cytochrome c oxidase, cbb3-type, subunit IV [K00407]
  ccoP (CJE1660): cytochrome c oxidase, cbb3-type, subunit III [K00406]
  cydA (CJE0077): cytochrome d ubiquinol oxidase, subunit I [K00425; EC 7.1.1.7]
  cydB (CJE0078): cytochrome d ubiquinol oxidase, subunit II [K00426; EC 7.1.1.7]
  CJE1394: low molecular weight phosphotyrosine protein phosphatase family protein [K25307; EC 3.1.3.48]

Name of this pathway: Two-component system - Campylobacter jejuni RM1221
KEGG pathway cjr02020
Class: Environmental Information Processing > Signal transduction
